One subsystem of Escherichia_23 (cgj-tang/MAMBO_MCMC_run), a genome-scale metabolic model of Escherichia coli O26:H11 str. 11368: 3 reactions and 3 genes.
The model file names no subsystems; reactions are grouped by the subsystem or pathway that their identifiers have in BiGG, VMH, KEGG or MetaCyc, so a group may be only a fragment of its pathway.

- H2O + NAD + trans-2-Methyl-5-isopropylhexa-2,5-dienal <=> NADH + 2 H+ + trans-2-Methyl-5-isopropylhexa-2,5-dienoic acid in the cytosol_0. trans-2-Methyl-5-isopropylhexa-2,5-dienal dehydrogenase (EC 1.2.1.-), encoded by fig|573235.3.peg.4634.
- H2O + NAD + cis-2-Methyl-5-isopropylhexa-2,5-dienal <=> NADH + 2 H+ + cis-2-Methyl-5-isopropylhexa-2,5-dienoic acid in the cytosol_0. cis-2-Methyl-5-isopropylhexa-2,5-dienal dehydrogenase (EC 1.2.1.-), encoded by fig|573235.3.peg.4634.
- H2O + 3-Isopropylbut-3-enoyl-CoA <=> CoA + 2 H+ + 3-Isopropylbut-3-enoic acid in the cytosol_0. 3-Isopropylbut-3-enoyl-CoA thioesterase (EC 3.1.2.-), encoded by (fig|573235.3.peg.389) or (fig|573235.3.peg.3135).

Subsystem: Limonene and pinene degradation